Organism: Saccharomyces cerevisiae S288C
Source: YMDB

## Reactions of these enzymes among the pathway's metabolites
1. PA(14:0/14:1(11Z)) + Hydrogen Ion + Cytidine triphosphate => Pyrophosphate + CDP-DG(14:0/14:1(11Z)); enzyme: Phosphatidate cytidylyltransferase (CDS1), Phosphatidate cytidylyltransferase, mitochondrial (TAM41)
2. CDP-DG(14:0/14:1(11Z)) + Glycerol 3-phosphate => PGP(16:0/16:0) + Hydrogen Ion + Cytidine monophosphate; enzyme: CDP-diacylglycerol--glycerol-3-phosphate 3-phosphatidyltransferase (PGS1)
3. PGP(16:0/16:0) + water => phosphate + PG(16:0/16:0); enzyme: Phosphatidylglycerophosphatase GEP4, mitochondrial (GEP4)
4. PG(16:0/16:0) + CDP-DG(14:1(9Z)/26:1(9Z)) => Cytidine monophosphate + Hydrogen Ion + CL(14:0/14:1(11Z)/14:1(9Z)/26:1(9Z)); enzyme: Cardiolipin synthase (CRD1)
5. CL(14:0/14:1(11Z)/14:1(9Z)/26:1(9Z)) => 1-MLCL(0:0/16:0/16:0/16:0); enzyme: Cld1p (N1P9W4)
6. 2-MLCL(16:0/16:0/16:0/0:0) => CL(14:0/14:1(11Z)/14:1(9Z)/26:1(9Z)); enzyme: Taz1p (N1NWI7)

## Proteins
Probable 1-acyl-sn-glycerol-3-phosphate acyltransferase (SLC1, YDL052C, P33333); Glycerol-3-phosphate O-acyltransferase 1 (GPT1, YBL011W, P32784); Glycerol-3-phosphate O-acyltransferase 2 (GPT2, YKR067W, P36148); Lysophospholipid acyltransferase (ALE1, YOR175C, Q08548); CDP-diacylglycerol--glycerol-3-phosphate 3-phosphatidyltransferase (PGS1, YCL004W, P25578); Phosphatidate cytidylyltransferase (CDS1, YBR029C, P38221); Cardiolipin synthase (CRD1, YDL142C, Q07560); Lipase 5 (TGL5, YOR081C, Q12043); Lipase 4 (TGL4, YKR089C, P36165); Phosphatidylglycerophosphatase GEP4, mitochondrial (GEP4, YHR100C, P38812); Taz1p (N1NWI7); Cld1p (N1P9W4); Mitochondrial distribution and morphology protein 35 (MDM35, YKL053C-A, O60200); Mitochondrial distribution and morphology protein 10 (MDM10, YAL010C, P18409); Maintenance of mitochondrial morphology protein 1 (MMM1, YLL006W, P41800); Mitochondrial distribution and morphology protein 34 (MDM34, YGL219C, P53083); Phosphatidate cytidylyltransferase, mitochondrial (TAM41, YGR046W, P53230); Protein UPS1, mitochondrial (UPS1, YLR193C, Q05776); Lysophosphatidic acid:oleoyl-CoA acyltransferase 1 (LOA1, YPR139C, Q06508); Mitochondrial distribution and morphology protein 12 (MDM12, YOL009C, Q92328)

## Metabolites
Coenzyme A; Glycerol 3-phosphate; Pyrophosphate; LPA(16:0/0:0); Cytidine triphosphate; Palmityl-CoA; Dihydroxyacetone phosphate; Cytidine monophosphate; NADPH; NADP; hexadec-2-enoyl-CoA; palmitoyl-CoA; hydron; water; phosphate; PA(16:0/16:1(9Z)); CL(14:0/14:1(11Z)/14:1(9Z)/26:1(9Z)); 1-MLCL(0:0/16:0/16:0/16:0); 2-MLCL(16:0/16:0/16:0/0:0); CDP-DG(14:0/14:1(11Z)); CDP-DG(14:1(9Z)/26:1(9Z)); PA(14:0/14:1(11Z)); PGP(16:0/16:0); PG(16:0/16:0); Glycerone phosphate

Pathway: Cardiolipin Biosynthesis CL(14:0/14:1(11Z)/14:1(9Z)/26:1(9Z)) (PW008303)